# Bacterial secretion system - Aneurinibacillus sp. Ricciae_BoGa-3
KEGG pathway aneu03070
Organism: Aneurinibacillus sp. Ricciae_BoGa-3 (Prokaryotes > Bacteria > Bacilli > Aneurinibacillus)
Genes are placed on KEGG's reference pathway by orthology. The organism may not use every step.
Only part of this genome's gene assignments is listed here.
Class: Environmental Information Processing > Membrane transport

Genes
* secA (PP175_23265): preprotein translocase subunit SecA [K03070; EC 7.4.2.8]
* secE (PP175_01070): preprotein translocase subunit SecE [K03073]
* secG (PP175_22880): preprotein translocase subunit SecG [K03075]
* secY (PP175_01720): preprotein translocase subunit SecY [K03076]
* ffh (PP175_16495): signal recognition particle subunit SRP54 [K03106; EC 3.6.5.4]
* ftsY (PP175_16505): fused signal recognition particle receptor [K03110]
* tatC (PP175_03130): sec-independent protein translocase protein TatC [K03118]
* yajC (PP175_20130): preprotein translocase subunit YajC [K03210]
* yidC (PP175_25180): YidC/Oxa1 family membrane protein insertase [K03217]
* secD (PP175_20105): SecD/SecF fusion protein [K12257]
